Histidine metabolism in Lachancea thermotolerans (strain ATCC 56472 / CBS 6340 / NRRL Y-8284)
Subsystem of Path2Models BMID000000140749, a genome-scale metabolic model of Lachancea thermotolerans (strain ATCC 56472 / CBS 6340 / NRRL Y-8284). It holds 13 reactions and 12 genes.
The model assigns no subsystems; reactions are grouped by the KEGG pathway of their KEGG reaction, so a group may be only a fragment of its pathway. Arrows are two-way because the pipeline did not curate directions.

- ATP + 5-phosphoribosyl diphosphate <-> diphosphate(3-) + 1-(5-phospho-D-ribosyl)-ATP in the intracellular. 1-(5-phospho-D-ribosyl)-ATP:diphosphate phospho-alpha-D-ribosyl-transferase (EC 2.4.2.17), encoded by HIS1.
- H(+) + diphosphate(3-) + 1-(5-phosphoribosyl)-5'-AMP <-> 1-(5-phospho-D-ribosyl)-ATP + H2O in the intracellular. Phosphoribosyl-ATP pyrophosphohydrolase (EC 3.6.1.31), encoded by HIS4.
- 3-(imidazol-4-yl)-2-oxopropyl phosphate(2-) + L-glutamate <-> L-histidinol phosphate(1-) + 2-oxoglutarate in the intracellular. 5-Amino-2-oxopentanoate:2-oxoglutarate aminotransferase (EC 2.6.1.9), encoded by HIS5.
- L-histidinol(1+) + phosphate <-> L-histidinol phosphate(1-) + H2O in the intracellular. L-Histidinol-phosphate phosphohydrolase (EC 3.1.3.15), encoded by HIS2.
- 3-(imidazol-4-yl)-2-oxopropyl phosphate(2-) + H2O <-> D-erythro-1-(imidazol-4-yl)glycerol 3-phosphate(2-) in the intracellular. D-erythro-1-(Imidazol-4-yl)glycerol 3-phosphate hydro-lyase (EC 4.2.1.19), encoded by HIS3.
- H(+) + D-erythro-1-(imidazol-4-yl)glycerol 3-phosphate(2-) + 5-amino-1-(5-phospho-D-ribosyl)imidazole-4-carboxamide(2-) + L-glutamate <-> 5-[(5-phospho-1-deoxy-D-ribulos-1-ylimino)methylamino]-1-(5-phospho-D-ribosyl)imidazole-4-carboxamide + L-glutamine zwitterion in the intracellular. R04558 (EC 2.4.2.-, 4.1.3.-), encoded by HIS7.
- 1-(5-phospho-D-ribosyl)-5-[(5-phospho-D-ribosylamino)methylideneamino]imidazole-4-carboxamide(4-) <-> 5-[(5-phospho-1-deoxy-D-ribulos-1-ylimino)methylamino]-1-(5-phospho-D-ribosyl)imidazole-4-carboxamide in the intracellular. N-(5'-Phospho-D-ribosylformimino)-5-amino-1- (5''-phospho-D-ribosyl)-4-imidazolecarboxamide ketol-isomerase (EC 5.3.1.16), encoded by HIS6.
- 1-(5-phospho-D-ribosyl)-5-[(5-phospho-D-ribosylamino)methylideneamino]imidazole-4-carboxamide(4-) <-> 1-(5-phosphoribosyl)-5'-AMP + H2O in the intracellular. 1-(5-phospho-D-ribosyl)-AMP 1,6-hydrolase (EC 3.5.4.19), encoded by HIS4.
- H(+) + S-adenosyl-L-homocysteine + N(pros)-methyl-L-histidine <-> L-histidine zwitterion + S-adenosyl-L-methionine in the intracellular. S-adenosyl-L-methionine:L-histidine N-methyltransferase (EC 2.1.1.-), encoded by RMT2.
- H2O + L-histidinal + NAD(+) <-> 2 H(+) + NADH(2-) + L-histidine zwitterion in the intracellular. L-histidinal:NAD+ oxidoreductase (EC 1.1.1.23), encoded by HIS4.
- 2 H(+) + NADH(2-) + imidazole-4-acetate <-> imidazole-4-acetaldehyde + H2O + NAD(+) in the intracellular. Imidazole acetaldehyde:NAD+ oxidoreductase (EC 1.2.1.3), encoded by ALD5 or ALD4 or ALD6.
- H2O + 1-methylimidazole-4-acetaldehyde + NAD(+) <-> H(+) + H(+) + NADH(2-) + 3-Methylimidazoleacetic acid in the intracellular. 3-Methylimidazole acetaldehyde:NAD+ oxidoreductase (EC 1.2.1.5), encoded by KLTH0F09680g.
- H(+) + NADH(2-) + L-histidinal <-> L-histidinol(1+) + NAD(+) in the intracellular. L-Histidinol:NAD+ oxidoreductase (EC 1.1.1.23), encoded by HIS4.

Genes: ALD5, ALD4, ALD6, KLTH0F09680g, HIS1, HIS4, HIS2, HIS5, HIS3, HIS6, HIS7, RMT2